One subsystem of filtered-Reactions.tbl (DriesClose/Validation-PaRMMoSaHN), a genome-scale metabolic model of an organism or community that the file does not name: 3 reactions and 3 genes.

reaction | equation | compartment | EC | gene rule | PMID
oxaloacetate carboxy-lyase (pyruvate-forming) | H+ + Oxaloacetate → CO2 + Pyruvate | cytosol | 1.1.1.40 | HFBJIN_25400 or HFBJIN_20495 or HFBJIN_26290 | -
D-4-Hydroxy-2-oxoglutarate glyoxylate-lyase | (2R)-2-hydroxy-4-oxopentanedioate ⇌ Pyruvate + Glyoxalate | cytosol | 4.1.1.112, 4.1.1.3, 7.2.4.2 | HFBJIN_25400 | -
methyloxaloacetate carboxy-lyase (2-oxobutanoate-forming) | H+ + Methyloxaloacetate → CO2 + 2-Oxobutyrate | cytosol | 4.1.1.112, 4.1.1.3, 7.2.4.2 | HFBJIN_25400 | -

Subsystem: methylgallate degradation